One subsystem of Path2Models BMID000000142653, a genome-scale metabolic model of Mycobacterium tuberculosis H37Rv: 11 reactions and 44 genes.
The model assigns no subsystems; reactions are grouped by the KEGG pathway of their KEGG reaction, so a group may be only a fragment of its pathway. Arrows are two-way because the pipeline did not curate directions.

1. (S)-3-Hydroxybutanoyl-CoA:NAD+ oxidoreductase, EC 1.1.1.157, 1.1.1.211, 1.1.1.35
   H(+) + NADH(2-) + acetoacetyl-CoA(4-) <-> (S)-3-hydroxybutanoyl-CoA(4-) + NAD(+)  (intracellular)
   Genes: RVBD_0860 or RVBD_0468 or RVBD_1715

2. (S)-3-Hydroxybutanoyl-CoA hydro-lyase, EC 4.2.1.-, 4.2.1.116, 4.2.1.17, 4.2.1.55
   H2O + crotonoyl-CoA(4-) <-> (S)-3-hydroxybutanoyl-CoA(4-)  (intracellular)
   Genes: RVBD_0222 or RVBD_0456c or RVBD_0632c or RVBD_0673 or RVBD_0675 or RVBD_0860 or RVBD_0905 or RVBD_0971c or RVBD_1070c or RVBD_1071c or RVBD_1141c or RVBD_1142c or RVBD_1472 or RVBD_1935c or RVBD_2486 or RVBD_2679 or RVBD_2831 or RVBD_3039c or RVBD_3373 or RVBD_3374 or RVBD_3516 or RVBD_3550 or RVBD_3774

3. Acetyl-CoA:acetyl-CoA C-acetyltransferase, EC 2.3.1.16, 2.3.1.9
   CoA + acetoacetyl-CoA(4-) <-> 2 acetyl-CoA(4-)  (intracellular)
   Genes: RVBD_0243 or RVBD_0859 or RVBD_0914c or RVBD_1074c or RVBD_1135A or RVBD_1323 or RVBD_1867 or RVBD_3523 or RVBD_3546 or RVBD_3556c

4. 3-(indol-3-yl)pyruvate carboxy-lyase [(2-indol-3-yl)acetaldehyde-forming], EC 4.1.1.43, 4.1.1.74
   H(+) + 3-(indol-3-yl)pyruvate <-> CO(2) + indole-3-acetaldehyde  (intracellular)
   Genes: RVBD_0853c

5. Glutaryl-CoA:(acceptor) 2,3-oxidoreductase (decarboxylating), EC 1.3.8.6, 1.3.99.7
   CO(2) + crotonoyl-CoA(4-) + a reduced electron-transfer flavoprotein <-> Electron-transferring flavoprotein + glutaryl-CoA(5-)  (intracellular)
   Genes: RVBD_0400c

6. Tryptamine:oxygen oxidoreductase(deaminating), EC 1.4.3.21, 1.4.3.22, 1.4.3.4
   H(+) + H2O + dioxygen + tryptaminium <-> H(+) + NH4(+) + hydrogen peroxide + indole-3-acetaldehyde  (intracellular)
   Genes: RVBD_3170

7. 5-Hydroxykynurenamine:oxygen oxidoreductase(deaminating)(flavin-containing), EC 1.4.3.4
   H2O + 5-hydroxykynurenamine + dioxygen <-> NH4(+) + H2O + hydrogen peroxide + quinoline-4,6-diol  (intracellular)
   Genes: RVBD_3170

8. 3-Hydroxykynurenamine:oxygen oxidoreductase(deaminating)(flavin-containing), EC 1.4.3.4
   dioxygen + 3-Hydroxykynurenamine <-> NH4(+) + hydrogen peroxide + quinoline-4,8-diol  (intracellular)
   Genes: RVBD_3170

9. 5-Hydroxytryptamine:oxygen oxidoreductase(deaminating)(flavin-containing), EC 1.4.3.21, 1.4.3.22, 1.4.3.4
   H(+) + H2O + serotonin + dioxygen <-> H(+) + (5-hydroxyindol-3-yl)acetaldehyde + NH4(+) + hydrogen peroxide  (intracellular)
   Genes: RVBD_3170

10. Indole-3-acetamide amidohydrolase, EC 3.5.1.4
   H2O + indole-3-acetamide <-> NH4(+) + indole-3-acetate  (intracellular)
   Genes: RVBD_1263 or RVBD_2363 or RVBD_2888c or RVBD_3175 or RVBD_3375

11. R02670, EC 1.11.1.21, 1.11.1.6
   2 H(+) + 2 hydrogen peroxide + 2 superoxide + Cinnavalininate <-> 2 3-hydroxyanthranilate + 4 dioxygen  (intracellular)
   Genes: RVBD_1908c

Subsystem: Tryptophan metabolism